Citric Acid Cycle in Escherichia coli (genome 562.11479)
Subsystem of BiGGr 562_11479, a genome-scale metabolic model of Escherichia coli (genome 562.11479). It holds 12 reactions and 21 genes.
The model file names no subsystems; reactions are grouped by the subsystem or pathway that their identifiers have in BiGG, VMH, KEGG or MetaCyc, so a group may be only a fragment of its pathway.

- 2-demethylmenaquinol-8 + fumarate(2-) => 2-demethylmenaquinone-8 + succinate(2-) in the cytosol. fumarate reductase (EC 1.3.99.1), encoded by FHEAKKOM_01799 and FHEAKKOM_01800 and FHEAKKOM_01798 and FHEAKKOM_01797.
- ATP(4-) + coenzyme A(4-) + succinate(2-) <=> ADP(3-) + hydrogenphosphate + succinyl-CoA(5-) in the cytosol. succinyl-CoA synthetase (ADP-forming) (EC 6.2.1.5), encoded by FHEAKKOM_00698 and FHEAKKOM_00699.
- fumarate(2-) + water <=> (S)-malate(2-) in the cytosol. fumarase (EC 4.2.1.2), encoded by FHEAKKOM_04795 or FHEAKKOM_01832 or FHEAKKOM_04796.
- (S)-malate(2-) + menaquinone-8 => menaquinol-8 + oxaloacetate(2-) in the cytosol. Malate dehydrogenase (menaquinone 8 as acceptor), encoded by FHEAKKOM_04015.
- fumarate(2-) + menaquinol-8 => menaquinone-8 + succinate(2-) in the cytosol. fumarate reductase, encoded by FHEAKKOM_01799 and FHEAKKOM_01800 and FHEAKKOM_01798 and FHEAKKOM_01797.
- acetyl-CoA(4-) + water + oxaloacetate(2-) => citrate(3-) + coenzyme A(4-) + hydron in the cytosol. citrate synthase (EC 2.3.3.1, 2.3.3.16, 2.3.3.3), encoded by FHEAKKOM_00707.
- citrate(3-) => acetate + oxaloacetate(2-) in the cytosol. Citrate lyase (EC 4.1.3.6), encoded by FHEAKKOM_00809 and FHEAKKOM_00806 and FHEAKKOM_00807 and FHEAKKOM_00808.
- 2-oxoglutarate(2-) + coenzyme A(4-) + NAD(1-) => carbon dioxide + NADH(2-) + succinyl-CoA(5-) in the cytosol. 2-Oxogluterate dehydrogenase (EC 1.2.1.52, 1.2.4.2, 1.8.1.4), encoded by FHEAKKOM_00700 and FHEAKKOM_01320 and FHEAKKOM_00701.
- (S)-malate(2-) + ubiquinone-8 => oxaloacetate(2-) + ubiquinol-8 in the cytosol. Malate dehydrogenase (ubiquinone 8 as acceptor), encoded by FHEAKKOM_04015.
- (S)-malate(2-) + dioxygen => hydrogen peroxide + oxaloacetate(2-) in the cytosol. malate oxidase (EC 1.1.5.4), no gene assigned.
- cis-aconitate(3-) + water <=> isocitrate(3-) in the cytosol. aconitase (half-reaction B, Isocitrate hydro-lyase) (EC 4.2.1.3), encoded by FHEAKKOM_01318 or FHEAKKOM_00131.
- isocitrate(3-) + NADP(3-) <=> 2-oxoglutarate(2-) + carbon dioxide + NADPH(4-) in the cytosol. isocitrate dehydrogenase (NADP) (EC 1.1.1.42), encoded by FHEAKKOM_00263.